One subsystem of Path2Models BMID000000140417, a genome-scale metabolic model of Oceanithermus profundus (strain DSM 14977 / NBRC 100410 / VKM B-2274 / 506): 13 reactions and 19 genes.
The model assigns no subsystems; reactions are grouped by the KEGG pathway of their KEGG reaction, so a group may be only a fragment of its pathway. Arrows are two-way because the pipeline did not curate directions.

- CoA + acetoacetyl-CoA(4-) <-> 2 acetyl-CoA(4-) in the intracellular. Acetyl-CoA:acetyl-CoA C-acetyltransferase (EC 2.3.1.16, 2.3.1.9), encoded by Ocepr_0905. KEGG R00238.
- H(+) + malonyl-CoA(5-) + ADP + phosphate <-> acetyl-CoA(4-) + ATP + bicarbonate in the intracellular. Acetyl-CoA:carbon-dioxide ligase (ADP-forming) (EC 6.4.1.2), encoded by Ocepr_0459 or Ocepr_0460 or Ocepr_1658 or Ocepr_1659. KEGG R00742.
- 3-oxopropanoate + L-glutamate <-> beta-alanine zwitterion + 2-oxoglutarate in the intracellular. beta-alanine:2-oxoglutarate aminotransferase (EC 2.6.1.19, 2.6.1.55), encoded by Ocepr_0978 or MetaCyc_GH5I_995_MONOMER. KEGG R00908.
- 3-oxopropanoate + L-alanine zwitterion <-> beta-alanine zwitterion + pyruvate in the intracellular. L-Alanine:3-oxopropanoate aminotransferase (EC 2.6.1.18), encoded by Ocepr_0978. KEGG R00907.
- methylglyoxal + phosphate <-> glycerone phosphate in the intracellular. glycerone-phosphate phosphate-lyase (methylglyoxal-forming) (EC 4.2.3.3), encoded by Ocepr_0121 or MetaCyc_GH5I_121_MONOMER. KEGG R01016.
- H(+) + AMP + propionyl-CoA(4-) <-> CoA + propanoyl-AMP(1-) in the intracellular. Propionyladenylate:CoA propionyltransferase (EC 6.2.1.1, 6.2.1.17), encoded by Ocepr_0923 or Ocepr_1473. KEGG R00926.
- H(+) + ATP + propionate <-> diphosphate(3-) + propanoyl-AMP(1-) in the intracellular. ATP:propanoate adenylyltransferase (EC 2.8.3.1, 6.2.1.1, 6.2.1.17), encoded by Ocepr_0923 or Ocepr_1473. KEGG R01354.
- ATP + propionate <-> propanoyl phosphate + ADP in the intracellular. ATP:propanoate phosphotransferase (EC 2.7.2.1, 2.7.2.15), encoded by Ocepr_0961. KEGG R01353.
- Electron-transferring flavoprotein + propionyl-CoA(4-) <-> a reduced electron-transfer flavoprotein + acryloyl-CoA(4-) in the intracellular. Propanoyl-CoA:(acceptor) 2,3-oxidoreductase (EC 1.3.8.7, 1.3.99.3), encoded by Ocepr_1721. KEGG R04432.
- ADP + phosphate + succinyl-CoA(5-) <-> CoA + succinate(2-) + ATP in the intracellular. Succinate:CoA ligase (ADP-forming) (EC 6.2.1.4, 6.2.1.5), encoded by Ocepr_1026 or Ocepr_1027. KEGG R00405.
- H(+) + CoA + succinate(2-) + GTP <-> GDP(2-) + phosphate + succinyl-CoA(5-) in the intracellular. Succinate:CoA ligase (GDP-forming) (EC 6.2.1.4), encoded by Ocepr_1026 or Ocepr_1027. KEGG R00432.
- succinyl-CoA(5-) <-> (R)-methylmalonyl-CoA(5-) in the intracellular. (R)-Methylmalonyl-CoA CoA-carbonylmutase (EC 5.4.99.2), encoded by Ocepr_0754 or Ocepr_0869 or Ocepr_0957. KEGG R00833.
- (R)-methylmalonyl-CoA(5-) <-> (S)-methylmalonyl-CoA(5-) in the intracellular. Methylmalonyl-CoA epimerase (EC 5.1.99.1), encoded by Ocepr_0468. KEGG R02765.

Subsystem: Propanoate metabolism